Degradation of aromatic compounds - Halorussus salilacus
KEGG pathway hayc01220
Organism: Halorussus salilacus (Prokaryotes > Archaea > Methanobacteriota > Halorussus)
Derived from the reference map by orthology, which does not show that the pathway is active here.
Class: Pathway map

[Reactions]
  1-Hydroxymethylnaphthalene => 1-Naphthaldehyde. 1-Hydroxymethylnaphthalene + NAD+ <=> 1-Naphthaldehyde + NADH + H+ (R06917, EC 1.1.1.1). Catalysed by alcohol dehydrogenase: NGM10_16435.
  (2-Naphthyl)methanol => 2-Naphthaldehyde. (2-Naphthyl)methanol + NAD+ <=> 2-Naphthaldehyde + NADH + H+ (R06927, EC 1.1.1.1). Catalysed by alcohol dehydrogenase: NGM10_16435.
